A KEGG organism pathway
Organism: Bordetella bronchiseptica MO149 (Prokaryotes > Bacteria > Betaproteobacteria > Bordetella)
Genes are placed on KEGG's reference pathway by orthology. The organism may not use every step.

Reaction sequence 1:
Step 1: UDP-N-acetyl-alpha-D-glucosamine => UDP-N-acetyl-2-amino-2-deoxy-D-glucuronate. UDP-N-acetyl-alpha-D-glucosamine + 2 NAD+ + H2O <=> UDP-N-acetyl-2-amino-2-deoxy-D-glucuronate + 2 NADH + 2 H+ (R00421, EC 1.1.1.136). Catalysed by UDP-N-acetyl-D-glucosamine/UDP-N-acetyl-D-galactosamine dehydrogenase: wbpO (BN115_0845), wbpO (BN115_2219).
Step 2: UDP-N-acetyl-2-amino-2-deoxy-D-glucuronate => UDP-2-acetamido-2-deoxy-alpha-D-ribo-hex-3-uluronate. UDP-N-acetyl-2-amino-2-deoxy-D-glucuronate + NAD+ <=> UDP-2-acetamido-2-deoxy-alpha-D-ribo-hex-3-uluronate + NADH + H+ (R10140, EC 1.1.1.335). Catalysed by UDP-N-acetyl-2-amino-2-deoxyglucuronate dehydrogenase: wlbA (BN115_0144).
Step 3: UDP-2-acetamido-2-deoxy-alpha-D-ribo-hex-3-uluronate => UDP-2-acetamido-3-amino-2,3-dideoxy-alpha-D-glucuronate. UDP-2-acetamido-2-deoxy-alpha-D-ribo-hex-3-uluronate + L-Glutamate <=> UDP-2-acetamido-3-amino-2,3-dideoxy-alpha-D-glucuronate + 2-Oxoglutarate (R10141, EC 2.6.1.98). Catalysed by UDP-2-acetamido-2-deoxy-ribo-hexuluronate aminotransferase: wlbC (BN115_0142).
Step 4: UDP-2-acetamido-3-amino-2,3-dideoxy-alpha-D-glucuronate => UDP-2,3-diacetamido-2,3-dideoxy-alpha-D-glucuronate. Acetyl-CoA + UDP-2-acetamido-3-amino-2,3-dideoxy-alpha-D-glucuronate <=> CoA + UDP-2,3-diacetamido-2,3-dideoxy-alpha-D-glucuronate (R10100, EC 2.3.1.201). Catalysed by UDP-2-acetamido-3-amino-2,3-dideoxy-glucuronate N-acetyltransferase: wlbB (BN115_0143).
Step 5: UDP-2,3-diacetamido-2,3-dideoxy-alpha-D-glucuronate <=> UDP-2,3-diacetamido-2,3-dideoxy-alpha-D-mannuronate (R09600, EC 5.1.3.23). Catalysed by UDP-GlcNAc3NAcA epimerase: wlbD (BN115_0141).

Reaction sequence 2:
Step 1: UDP-N-acetyl-alpha-D-glucosamine => UDP-N-acetyl-2-amino-2-deoxy-D-glucuronate. Reaction R00421 (wbpO), as in step 1 of reaction sequence 1.
Step 2: UDP-N-acetyl-2-amino-2-deoxy-D-glucuronate <=> UDP-N-acetyl-D-galactosaminuronic acid (R08706, EC 5.1.3.45). Catalysed by UDP-N-acetylglucosamine/UDP-N-acetyl-alpha-D-glucosaminouronate 4-epimerase: wbpP (BN115_2220), BN115_0846.
Step 3: From the substrate of step 1: UDP-N-acetyl-alpha-D-glucosamine <=> UDP-N-acetyl-D-galactosamine (R00418, EC 5.1.3.7). Catalysed by UDP-N-acetylglucosamine/UDP-N-acetyl-alpha-D-glucosaminouronate 4-epimerase: wbpP, BN115_0846.
Step 4: UDP-N-acetyl-D-galactosamine => UDP-N-acetyl-D-galactosaminuronic acid. UDP-N-acetyl-D-galactosamine + 2 NAD+ + H2O <=> UDP-N-acetyl-D-galactosaminuronic acid + 2 NADH + 2 H+ (R06894, EC 1.1.1.-). Catalysed by UDP-N-acetyl-D-glucosamine/UDP-N-acetyl-D-galactosamine dehydrogenase: wbpO.

Reaction sequence 3 (genes listed for only part of it):
Step 1: D-Glucose 1-phosphate => dTDP-glucose. Reaction R02328. No gene is listed for this step.
Step 2: dTDP-glucose => dTDP-4-oxo-6-deoxy-D-glucose. dTDP-glucose <=> dTDP-4-oxo-6-deoxy-D-glucose + H2O (R06513, EC 4.2.1.46). Catalysed by dTDP-glucose 4,6-dehydratase: rfbB (BN115_0164), BN115_4478.
Step 3: dTDP-4-oxo-6-deoxy-D-glucose <=> dTDP-4-dehydro-beta-L-rhamnose (R06514, EC 5.1.3.13). Catalysed by dTDP-4-dehydrorhamnose 3,5-epimerase: rfbC (BN115_0162).
Step 4: dTDP-4-dehydro-beta-L-rhamnose => dTDP-L-rhamnose. dTDP-L-rhamnose + NADP+ <=> dTDP-4-dehydro-beta-L-rhamnose + NADPH + H+ (R02777, EC 1.1.1.133). Catalysed by dTDP-4-dehydrorhamnose reductase: rfbD (BN115_0163).

Further reactions:
* UDP-N-acetyl-alpha-D-glucosamine => UDP-2-acetamido-4-dehydro-2,6-dideoxyglucose. UDP-N-acetyl-alpha-D-glucosamine <=> UDP-2-acetamido-4-dehydro-2,6-dideoxyglucose + H2O (R10266, EC 4.2.1.135). Catalysed by UDP-N-acetylglucosamine 4,6-dehydratase: wlbL (BN115_0134).
* UDP-glucose => UDP-glucuronate. UDP-glucose + H2O + 2 NAD+ <=> UDP-glucuronate + 2 NADH + 2 H+ (R00286, EC 1.1.1.22). Catalysed by UDPglucose 6-dehydrogenase: rkpK (BN115_4484).
* CDP-4-dehydro-6-deoxy-D-glucose => CDP-4-dehydro-3,6-dideoxy-D-glucose. CDP-4-dehydro-3,6-dideoxy-D-glucose + NAD+ + H2O <=> CDP-4-dehydro-6-deoxy-D-glucose + NADH + H+ (R03391, EC 1.17.1.1). Catalysed by CDP-4-dehydro-6-deoxyglucose reductase, E3: ascD (BN115_1941), BN115_4318.
* CDP-4-dehydro-6-deoxy-D-glucose => CDP-4-dehydro-3,6-dideoxy-D-glucose. CDP-4-dehydro-3,6-dideoxy-D-glucose + NADP+ + H2O <=> CDP-4-dehydro-6-deoxy-D-glucose + NADPH + H+ (R03392, EC 1.17.1.1). Catalysed by CDP-4-dehydro-6-deoxyglucose reductase, E3: ascD, BN115_4318.
* D-Glucose 1-phosphate <=> UDP-glucose. UTP + D-Glucose 1-phosphate <=> Diphosphate + UDP-glucose (R00289, EC 2.7.7.9). Catalysed by UTP--glucose-1-phosphate uridylyltransferase: BN115_3680.
* N-Acetyl-alpha-D-glucosamine 1-phosphate => UDP-N-acetyl-alpha-D-glucosamine. UTP + N-Acetyl-alpha-D-glucosamine 1-phosphate <=> Diphosphate + UDP-N-acetyl-alpha-D-glucosamine (R00416, EC 2.7.7.23). Catalysed by bifunctional UDP-N-acetylglucosamine pyrophosphorylase / glucosamine-1-phosphate N-acetyltransferase: glmU (BN115_4486).

Other genes on the map:
* BN115_0126: NAD dependent epimerase/dehydratase family protein [K01784; EC 5.1.3.2]
* wbmG (BN115_0128): NAD-dependent nucleotide sugar epimerase/dehydratase [K01784; EC 5.1.3.2]
* wbmH (BN115_0129): NAD-dependent nucleotide sugar epimerase/dehydratase [K01784; EC 5.1.3.2]
* BN115_3648: conserved hypothetical protein [K01784; EC 5.1.3.2]

The pathway described above: O-Antigen nucleotide sugar biosynthesis - Bordetella bronchiseptica MO149
KEGG pathway bbm00541
Class: Metabolism > Glycan biosynthesis and metabolism

Modules complete in this genome:
* CMP-KDO biosynthesis, ribulose-5P => CMP-KDO (M00063)
* ADP-LDmanHep biosynthesis, sedoheptulose-7P => ADP-LDmanHep (M00064)
* UDP-GalNAcA biosynthesis, UDP-GlcNAc => UDP-GalNAcA (M01036)
* UDP-ManNAc3NAcA biosynthesis, UDP-GlcNAc => UDP-ManNAc3NAcA (M01035)
